Chloroalkane and chloroalkene degradation in Bacillus subtilis subsp. natto (strain BEST195)
Subsystem of Path2Models BMID000000142630, a genome-scale metabolic model of Bacillus subtilis subsp. natto (strain BEST195). It holds 4 reactions and 3 genes.
The model assigns no subsystems; reactions are grouped by the KEGG pathway of their KEGG reaction, so a group may be only a fragment of its pathway. Arrows are two-way because the pipeline did not curate directions.

- H(+) + glycolate + Cl(-) <-> chloroacetate + H2O in the intracellular. Chloroacetic acid halidohydrolase (EC 3.8.1.10, 3.8.1.2, 3.8.1.3, 3.8.1.9), encoded by BSNT_01249. KEGG R05287.
- H(+) + NADH(2-) + trans-3-Chloroallyl aldehyde <-> 3-chloroprop-2-en-1-ol + NAD(+) in the intracellular. trans-3-Chloro-2-propene-1-ol:NAD+ oxidoreductase (EC 1.1.1.1), encoded by BSNT_03911. KEGG R05233.
- H(+) + NADH(2-) + cis-3-Chloroallyl aldehyde <-> cis-3-chloroprop-2-en-1-ol + NAD(+) in the intracellular. cis-3-chloro-2-propene-1-ol:NAD+ oxidoreductase (EC 1.1.1.1), encoded by BSNT_03911. KEGG R05234.
- H2O + formaldehyde + NAD(+) <-> 2 H(+) + NADH(2-) + formate in the intracellular. Formaldehyde:NAD+ oxidoreductase (EC 1.2.1.22, 1.2.1.24, 1.2.1.3, 1.2.1.32, 1.2.1.46, 1.5.1.12), encoded by BSNT_06175. KEGG R00604.